Histidine metabolism in Cutibacterium acnes HL083PA2
Subsystem of AGORA2 Cutibacterium acnes HL083PA2, a genome-scale metabolic model of Cutibacterium acnes HL083PA2, version 2.01. It holds 19 reactions and 23 genes.

- ATP + 5-Phospho-alpha-D-ribose 1-diphosphate => Diphosphate + 1-(5-Phosphoribosyl)-ATP in the cytosol. ATP phosphoribosyltransferase (EC 2.4.2.17), encoded by 765088.3.198_1.peg.
- H2O + 1-(5-Phosphoribosyl)-ATP => H+ + Diphosphate + 1-(5-Phosphoribosyl)-AMP in the cytosol. phosphoribosyl-ATP pyrophosphatase (EC 3.6.1.31), encoded by 765088.3.199_4.peg.
- H2O + 1-(5-Phosphoribosyl)-AMP => 1-(5-Phosphoribosyl)-5-[(5-phosphoribosylamino)methylideneamino]imidazole-4-carboxamide in the cytosol. phosphoribosyl-AMP cyclohydrolase (EC 3.5.4.19), encoded by 765088.3.1778_5.peg.
- 1-(5-Phosphoribosyl)-5-[(5-phosphoribosylamino)methylideneamino]imidazole-4-carboxamide <=> 5-[(5-phospho-1-deoxyribulos-1-ylamino)methylideneamino]-1-(5-phosphoribosyl)imidazole-4-carboxamide in the cytosol. 1-(5-phosphoribosyl)-5-[(5-phosphoribosylamino)methylideneamino)imidazole-4-carboxamide isomerase (EC 5.3.1.16), encoded by 765088.3.1809_6.peg.
- L-glutamine + 5-[(5-phospho-1-deoxyribulos-1-ylamino)methylideneamino]-1-(5-phosphoribosyl)imidazole-4-carboxamide => 5-Amino-1-(5-Phospho-D-ribosyl)imidazole-4-carboxamide + D-erythro-1-(Imidazol-4-yl)glycerol 3-phosphate + L-glutamate + H+ in the cytosol. Imidazole-glycerol-3-phosphate synthase (EC 2.4.2.-), encoded by 765088.3.1808_7.peg.
- D-erythro-1-(Imidazol-4-yl)glycerol 3-phosphate => H2O + 3-(Imidazol-4-yl)-2-oxopropyl phosphate in the cytosol. imidazoleglycerol-phosphate dehydratase (EC 4.2.1.19), encoded by 765088.3.1807_8.peg.
- 2-Oxoglutarate + L-Histidinol phosphate <=> L-glutamate + 3-(Imidazol-4-yl)-2-oxopropyl phosphate in the cytosol. Histidinol-phosphate aminotransferase (EC 2.6.1.9), encoded by 765088.3.1806_9.peg.
- H2O + L-Histidinol phosphate => L-Histidinol + phosphate in the cytosol. histidinol-phosphatase (EC 3.1.3.15), encoded by 765088.3.1930_12.peg.
- H2O + L-Histidinol + 2 NAD+ => 3 H+ + L-histidine + 2 NADH in the cytosol. histidinol dehydrogenase (EC 1.1.1.23), encoded by 765088.3.1805_15.peg.
- L-histidine => Ammonium + Urocanate in the cytosol. Histidase (EC 4.3.1.3), encoded by HMPREF9586_RS10195 or WP_002518175.1.
- H2O + Urocanate => 4-Imidazolone-5-propanoate in the cytosol. Urocanase (EC 4.2.1.49), encoded by HMPREF9586_RS10215 or WP_032500051.1.
- 4-Imidazolone-5-propanoate + H2O => N-Formimidoyl-L-glutamate + H+ in the cytosol. Imidazolonepropionase (EC 3.5.2.7), encoded by HMPREF9586_RS10200 or WP_002524477.1.
- N-Formimidoyl-L-glutamate + H2O + H+ => Formamide + L-glutamate in the cytosol. formimidoylglutamase (EC 3.5.3.8), encoded by HMPREF9586_RS00585.
- N-Formimidoyl-L-glutamate + H2O + H+ <=> N-Formyl-L-glutamate + Ammonium in the cytosol. N-Formimino-L-glutamate iminohydrolase (EC 3.5.3.8), encoded by HMPREF9586_RS10205.
- H2O + N-Formyl-L-glutamate => Formate + L-glutamate in the cytosol. Nforglu[c] amidohydrolase irreversible, encoded by HMPREF9586_RS10210.
- H2O + N-Formyl-L-aspartate <=> L-aspartate + Formate in the cytosol. N-Formyl-L-aspartate amidohydrolase, encoded by HMPREF9586_RS03495 or WP_002515543.1.
- L-Histidinol + NAD+ <=> H+ + L-Histidinal + NADH in the cytosol. L-histidinol:NAD+ oxidoreductase, encoded by (HMPREF9586_RS02720 or WP_002517847.1) or (HMPREF9586_RS02720 or WP_002517847.1).
- H2O + L-Histidinal + NAD+ => 2 H+ + L-histidine + NADH in the cytosol. L-histidinal:NAD+ oxidoreductase, encoded by (HMPREF9586_RS02720 or WP_002517847.1) or (HMPREF9586_RS02720 or WP_002517847.1).
- H2O + imidazole-4-acetaldehyde + NAD+ => 2 H+ + imidazol-4-ylacetate + NADH in the cytosol. Imidazole Acetaldeyde Dehydrogenase (EC 1.2.1.3), encoded by WP_002516030.1.

Genes: 765088.3.198_1.peg, HMPREF9586_RS00585, HMPREF9586_RS10195, WP_002518175.1, 765088.3.1805_15.peg, HMPREF9586_RS02720, WP_002517847.1, 765088.3.1930_12.peg, 765088.3.1806_9.peg, 765088.3.1808_7.peg, 765088.3.1807_8.peg, WP_002516030.1, HMPREF9586_RS10200, WP_002524477.1, HMPREF9586_RS03495, WP_002515543.1, HMPREF9586_RS10205, HMPREF9586_RS10210, 765088.3.1778_5.peg, 765088.3.199_4.peg, 765088.3.1809_6.peg, HMPREF9586_RS10215, WP_032500051.1